Histidine metabolism in Shewanella oneidensis MR-1
Subsystem of Luo2022 - iLJ1162-genome-scale metabolic network Shewanella oneidensis MR-1 (matthew169169/aivc), a genome-scale metabolic model of Shewanella oneidensis MR-1. It holds 28 reactions and 20 genes.
The model file names no subsystems; reactions are grouped by the subsystem or pathway that their identifiers have in BiGG, VMH, KEGG or MetaCyc, so a group may be only a fragment of its pathway.

1. 1 5 phospho D ribosyl ATP diphosphate phospho alpha D ribosyl transferase, EC 2.4.2.17
   ATP + PRPP => PPi + H+ + Phosphoribosyl-ATP  (cytosol)
   Genes: G_SO_2074

2. Phosphoribosyl-ATP pyrophosphohydrolase, EC 3.6.1.31
   H2O + Phosphoribosyl-ATP => PPi + 2 H+ + Phosphoribosyl-AMP  (cytosol)
   Genes: G_SO_2067

3. 1-(5-phospho-D-ribosyl)-AMP 1,6-hydrolase, EC 3.5.4.19
   H2O + Phosphoribosyl-AMP => phosphoribosylformiminoaicar-phosphate  (cytosol)
   Genes: G_SO_2067

4. 1_5_phospho_D_ribosyl_AMP_1_6_hydrolase_c0 (reversible), EC 3.5.4.19
   phosphoribosylformiminoaicar-phosphate => H2O + Phosphoribosyl-AMP  (cytosol)
   Genes: G_SO_2067

5. N 5 Phospho D ribosylformimino 5 amino 1 5 phospho D ribosyl 4 imidazolecarboxamide ketol isomerase, EC 5.3.1.16
   phosphoribosylformiminoaicar-phosphate => phosphoribulosylformimino-AICAR-phosphate  (cytosol)
   Genes: G_SO_2069

6. Imidazole-glycerol-3-phosphate synthase, EC 2.4.2.-, 4.1.3.-, 4.3.2.10
   L-Glutamine + phosphoribulosylformimino-AICAR-phosphate => L-Glutamate + H+ + D-erythro-imidazol-glycerol-phosphate + AICAR  (cytosol)
   Genes: G_SO_2068 and G_SO_2070

7. N-Formimino-L-glutamate formiminohydrolase, EC 3.5.3.8
   L-Glutamate + Formamide => H2O + N-Formimino-L-glutamate  (cytosol)
   Genes: G_SO_4198

8. 5_Formiminotetrahydrofolate_L_glutamate_N_formiminotransferase_c0 (reversible), EC 2.1.2.5
   Tetrahydrofolate + N-Formimino-L-glutamate => L-Glutamate + 5-Formiminotetrahydrofolate  (cytosol)
   Genes: G_SO_0031

9. N-Formimino-L-glutamate formiminohydrolase, EC 3.5.3.8
   L-Glutamate + Formamide => H2O + N-Formimino-L-glutamate  (cytosol)
   Genes: G_SO_0442

10. 5-Formiminotetrahydrofolate:L-glutamate N-formiminotransferase, EC 2.1.2.5
   L-Glutamate + 5-Formiminotetrahydrofolate => Tetrahydrofolate + N-Formimino-L-glutamate  (cytosol)
   Genes: G_SO_0031

11. 5_Amino_2_oxopentanoate_2_oxoglutarate_aminotransferase_c0 (reversible), EC 2.6.1.9
   L-Glutamate + imidazole acetol-phosphate => 2-Oxoglutarate + L-histidinol-phosphate  (cytosol)
   Genes: G_SO_2072

12. 5-Amino-2-oxopentanoate:2-oxoglutarate aminotransferase, EC 2.6.1.9
   2-Oxoglutarate + L-histidinol-phosphate => L-Glutamate + imidazole acetol-phosphate  (cytosol)
   Genes: G_SO_2072

13. L-Histidinol-phosphate phosphohydrolase, EC 3.1.3.15
   H2O + L-histidinol-phosphate => Phosphate + L-Histidinol  (cytosol)
   Genes: G_SO_2071

14. L-Histidinol:NAD+ oxidoreductase, EC 1.1.1.23
   NAD + L-Histidinol => NADH + H+ + L-Histidinal  (cytosol)
   Genes: G_SO_2073

15. L-Histidinal:NAD+ oxidoreductase, EC 1.1.1.23
   H2O + NAD + L-Histidinal => NADH + 2 H+ + L-Histidine  (cytosol)
   Genes: G_SO_2073

16. L histidine carboxy lyase histamine forming, EC 4.1.1.28
   H+ + L-Histidine => CO2 + Histamine  (cytosol)
   Genes: G_SO_0274

17. L histidine ammonia lyase urocanate forming, EC 4.3.1.3
   L-Histidine => NH3 + Urocanate  (cytosol)
   Genes: G_SO_3057

18. 4_5_Dihydro_4_oxo_5_imidazolepropanoate_hydro_lyase_c0 (reversible), EC 4.2.1.49
   H2O + Urocanate => 4-Imidazolone-5-propanoate  (cytosol)
   Genes: G_SO_0097

19. 4-imidazolone-5-propanoate amidohydrolase, EC 3.5.2.7
   H2O + 4-Imidazolone-5-propanoate => N-Formimino-L-glutamate  (cytosol)
   Genes: G_SO_0095

20. 4,5-Dihydro-4-oxo-5-imidazolepropanoate hydro-lyase, EC 4.2.1.49
   4-Imidazolone-5-propanoate => H2O + Urocanate  (cytosol)
   Genes: G_SO_0097

21. L histidine ammonia lyase urocanate forming, EC 4.3.1.3
   L-Histidine => NH3 + Urocanate  (cytosol)
   Genes: G_SO_0098

22. L histidine ammonia lyase urocanate forming, EC 4.3.1.3
   L-Histidine => NH3 + Urocanate  (cytosol)
   Genes: G_SO_4374

23. L_Histidinol_NAD_plus__oxidoreductase_c0 (reversible), EC 1.1.1.23
   NADH + H+ + L-Histidinal => NAD + L-Histidinol  (cytosol)
   Genes: G_SO_2073

24. D-erythro-1-(Imidazol-4-yl)glycerol 3-phosphate hydro-lyase, EC 4.2.1.19
   D-erythro-imidazol-glycerol-phosphate => H2O + imidazole acetol-phosphate  (cytosol)
   Genes: G_SO_2071

25. Imidazole-glycerol-3-phosphate synthase, EC 2.4.2.-, 4.1.3.-, 4.3.2.10
   L-Glutamine + phosphoribulosylformimino-AICAR-phosphate => L-Glutamate + H+ + D-erythro-imidazol-glycerol-phosphate + AICAR  (cytosol)
   Genes: G_SO_1981

26. N_5_Phospho_D_ribosylformimino_5_amino_1__5_phospho_D_ribosyl_4_imidazolecarboxamide_ketol_isomerase_c0 (reversible), EC 5.3.1.16
   phosphoribulosylformimino-AICAR-phosphate => phosphoribosylformiminoaicar-phosphate  (cytosol)
   Genes: G_SO_2069

27. Imidazole acetaldehyde:NAD+ oxidoreductase, EC 1.2.1.3
   H2O + NAD + Imidazole acetaldehyde => NADH + 2 H+ + 4-Imidazoleacetate  (cytosol)
   Genes: G_SO_4480

28. Imidazole acetaldehyde:NAD+ oxidoreductase, EC 1.2.1.3
   H2O + NAD + Imidazole acetaldehyde => NADH + 2 H+ + 4-Imidazoleacetate  (cytosol)
   Genes: G_SO_3683

Genes: G_SO_2074, G_SO_2073, G_SO_0274, G_SO_3057, G_SO_0098, G_SO_4374, G_SO_4198, G_SO_0442, G_SO_0031, G_SO_0095, G_SO_0097, G_SO_2071, G_SO_2072, G_SO_2067, G_SO_4480, G_SO_3683, G_SO_2068, G_SO_2070, G_SO_1981, G_SO_2069